# Methane metabolism - Corynebacterium diphtheriae 31A
KEGG pathway cdz00680
Organism: Corynebacterium diphtheriae 31A (Prokaryotes > Bacteria > Actinomycetota > Corynebacterium)
Genes are placed on KEGG's reference pathway by orthology. The organism may not use every step.
Class: Metabolism > Energy metabolism

Methane is metabolized principally by methanotrophs and methanogens in the global carbon cycle. Methanotrophs consume methane as the only source of carbon, while methanogens produce methane as a metabolic byproduct. Methylotrophs, which are microorganisms that can obtain energy for growth by oxidizing one-carbon compounds, such as methanol and methane, are situated between methanotrophs and methanogens. Methanogens can obtain energy for growth by converting a limited number of substrates to methane under anaerobic conditions. Three types of methanogenic pathways are known: CO2 to methane, methanol to methane, and acetate to methane. Methanogens use 2-mercaptoethanesulfonate (CoM; coenzyme M) as the terminal methyl carrier in methanogenesis and have four enzymes for CoM biosynthesis. Coenzyme B-Coenzyme M heterodisulfide reductase (Hdr), requiring for the final reaction steps of methanogenic pathway, is divided into two types: cytoplasmic HdrABC in most methanogens and membrane-bound HdrED in Methanosarcina species. In methanotrophs and methyltrophs methane is oxidized to form formaldehyde, which is at the diverging point for further oxidation to CO2 for energy source and assimilation for biosynthesis. There are three pathways that convert formaldehyde to C2 or C3 compounds: serine pathway, ribulose monophosphate pathway, and xylulose monophosphate pathway. The first two pathways are found in prokaryotes and the third is found in yeast. As a special case of methylotrophs, various amines can be used as carbon sources in trimethylamine metabolism.

Serine biosynthesis, glycerate-3P => serine (module M00020, complete in this genome):
1) 3-Phospho-D-glycerate => 3-Phosphonooxypyruvate. 3-Phospho-D-glycerate + NAD+ <=> 3-Phosphonooxypyruvate + NADH + H+ (R01513, EC 1.1.1.95). Catalysed by D-3-phosphoglycerate dehydrogenase / 2-oxoglutarate reductase: serA (CD31A_1113).
2) 3-Phosphonooxypyruvate => O-Phospho-L-serine. O-Phospho-L-serine + 2-Oxoglutarate <=> 3-Phosphonooxypyruvate + L-Glutamate (R04173, EC 2.6.1.52). Catalysed by phosphoserine aminotransferase: serC (CD31A_0818).
3) O-Phospho-L-serine => L-Serine. O-Phospho-L-serine + H2O <=> L-Serine + Orthophosphate (R00582, EC 3.1.3.3). Catalysed by phosphoserine phosphatase: serB (CD31A_1861).

Formaldehyde assimilation, ribulose monophosphate pathway (module M00345, partly present):
1) D-Ribulose 5-phosphate + Formaldehyde => D-arabino-Hex-3-ulose 6-phosphate. Reaction R05338. No gene is listed for this step.
2) D-arabino-Hex-3-ulose 6-phosphate => D-Fructose 6-phosphate. Reaction R05339. No gene is listed for this step.
3) D-Fructose 6-phosphate => D-Fructose 1,6-bisphosphate. ATP + D-Fructose 6-phosphate <=> ADP + D-Fructose 1,6-bisphosphate (R00756, EC 2.7.1.11). Catalysed by ATP-dependent phosphofructokinase / diphosphate-dependent phosphofructokinase: pfkA (CD31A_1097).
4) D-Fructose 1,6-bisphosphate <=> D-Glyceraldehyde 3-phosphate. D-Fructose 1,6-bisphosphate <=> Glycerone phosphate + D-Glyceraldehyde 3-phosphate (R01068, EC 4.1.2.13). Catalysed by fructose-bisphosphate aldolase, class II: fda (CD31A_2108).

Further reactions:
* Glycine => L-Serine. 5,10-Methylenetetrahydrofolate + Glycine + H2O <=> Tetrahydrofolate + L-Serine (R00945, EC 2.1.2.1). Catalysed by glycine hydroxymethyltransferase: glyA (CD31A_0936).
* 2-Phospho-D-glycerate <=> Phosphoenolpyruvate. 2-Phospho-D-glycerate <=> Phosphoenolpyruvate + H2O (R00658, EC 4.2.1.11). Catalysed by enolase 1/2/3: eno (CD31A_0922).
* Phosphoenolpyruvate => Oxaloacetate. Orthophosphate + Oxaloacetate <=> H2O + Phosphoenolpyruvate + CO2 (R00345, EC 4.1.1.31). Catalysed by phosphoenolpyruvate carboxylase: ppc (CD31A_1134).
* Oxaloacetate => (S)-Malate. (S)-Malate + NAD+ <=> Oxaloacetate + NADH + H+ (R00342, EC 1.1.1.37). Catalysed by malate dehydrogenase: mdh (CD31A_1790).
* Acetate <=> Acetyl phosphate. ATP + Acetate <=> ADP + Acetyl phosphate (R00315, EC 2.7.2.1). Catalysed by acetate kinase: ackA (CD31A_2044).
* Acetyl phosphate <=> Acetyl-CoA. Acetyl-CoA + Orthophosphate <=> CoA + Acetyl phosphate (R00230, EC 2.3.1.8). Catalysed by phosphate acetyltransferase: pta (CD31A_2045).
* (2R)-3-Sulfolactate => 3-Sulfopyruvate. (2R)-3-Sulfolactate + NAD+ <=> 3-Sulfopyruvate + NADH + H+ (R07136, EC 1.1.1.37). Catalysed by malate dehydrogenase: mdh.
* D-Fructose 1,6-bisphosphate => D-Fructose 6-phosphate. D-Fructose 1,6-bisphosphate + H2O <=> D-Fructose 6-phosphate + Orthophosphate (R00762, EC 3.1.3.11). Catalysed by fructose-1,6-bisphosphatase II: fbp (CD31A_0942).
* L-Serine => 5,10-Methylenetetrahydromethanopterin. L-Serine + 5,6,7,8-Tetrahydromethanopterin <=> 5,10-Methylenetetrahydromethanopterin + Glycine + H2O (R09099, EC 2.1.2.1). Catalysed by glycine hydroxymethyltransferase: glyA.
* 2-Phospho-D-glycerate <=> 3-Phospho-D-glycerate (R01518, EC 5.4.2.11). Catalysed by 2,3-bisphosphoglycerate-dependent phosphoglycerate mutase: gpmA (CD31A_0390).

Modules complete in this genome:
* Serine biosynthesis, glycerate-3P => serine (M00020)
